A KEGG organism pathway
Organism: Escherichia coli O45:K1:H7 S88 (ExPEC) (Prokaryotes > Bacteria > Enterobacteria > Escherichia)
Projected from a reference pathway through KEGG orthologs, so not all of it need apply to this organism.

Reactions
  3-Oxo-OPC8-CoA => OPC6-CoA. OPC6-CoA + Acetyl-CoA <=> CoA + 3-Oxo-OPC8-CoA (R07891, EC 2.3.1.16). Catalysed by acetyl-CoA acyltransferase: yfcY (ECS88_2489), fadA (ECS88_4293).
  3-Oxo-OPC6-CoA => OPC4-CoA. OPC4-CoA + Acetyl-CoA <=> CoA + 3-Oxo-OPC6-CoA (R07895, EC 2.3.1.16). Catalysed by acetyl-CoA acyltransferase: yfcY, fadA.
  3-Oxo-OPC4-CoA => (+)-7-Isojasmonic acid CoA. (+)-7-Isojasmonic acid CoA + Acetyl-CoA <=> CoA + 3-Oxo-OPC4-CoA (R07899, EC 2.3.1.16). Catalysed by acetyl-CoA acyltransferase: yfcY, fadA.
  Phosphatidylcholine => (9Z,12Z,15Z)-Octadecatrienoic acid. Phosphatidylcholine + H2O <=> 1-Acyl-sn-glycero-3-phosphocholine + (9Z,12Z,15Z)-Octadecatrienoic acid (R07859, EC 3.1.1.4). Catalysed by phospholipase A1/A2: pldA (ECS88_4247).
  Phosphatidylcholine => (9Z,12Z,15Z)-Octadecatrienoic acid. Phosphatidylcholine + H2O <=> 2-Acyl-sn-glycero-3-phosphocholine + (9Z,12Z,15Z)-Octadecatrienoic acid (R07860, EC 3.1.1.32). Catalysed by phospholipase A1/A2: pldA.

Compounds on the reference map, across all species
Phosphatidylcholine; (9S,13S,15Z)-12-Oxophyto-10,15-dienoate; (9Z,15Z)-(13S)-12,13-Epoxyoctadeca-9,11,15-trienoic acid; (9S,13S,15Z)-12-Oxo-10,11-dihydrophyto-15-enoate; 13(S)-HPOT; (9Z,12Z,15Z)-Octadecatrienoic acid; (-)-Jasmonic acid; 3-Hexenol; Methyl jasmonate; Stearidonic acid; Traumatic acid; Traumatin; 3-Hexenal; 12-Oxo-9(Z)-dodecenoic acid; 13(S)-HOT; (+)-7-Isojasmonic acid; (+)-7-Isomethyljasmonate; Etherolenic acid; Colnelenic acid; 9(S)-HPOT; 9-Oxononanoic acid; 3,6-Nonadienal; 9,10-EOT; 10-OPDA; 9(S)-HOT; OPC8-CoA; trans-2-Enoyl-OPC8-CoA; 3-Oxo-OPC8-CoA; OPC6-CoA; trans-2-Enoyl-OPC6-CoA; 3-Oxo-OPC6-CoA; OPC4-CoA; trans-2-Enoyl-OPC4-CoA; 3-Oxo-OPC4-CoA; (+)-7-Isojasmonic acid CoA; 2(R)-HPOT; 2(R)-HOT; Heptadecatrienal; Norlinolenic acid; Volicitin; 17-Hydroxylinolenic acid; (3Z)-Hex-3-en-1-yl acetate; 9-Hydroxy-12-oxo-10(E),15(Z)-octadecadienoic acid; 9-Hydroxy-12-oxo-15(Z)-octadecenoic acid

Name of this pathway: alpha-Linolenic acid metabolism - Escherichia coli O45:K1:H7 S88 (ExPEC)
KEGG pathway ecz00592
Class: Metabolism > Lipid metabolism
